Terpenoid backbone biosynthesis in an organism or community that the file does not name
Subsystem of bin27.mdl (vicru93/Community-scale-metabolic-modelling-in-AD), a genome-scale metabolic model of an organism or community that the file does not name. It holds 9 reactions and 11 genes.
The model file names no subsystems; reactions are grouped by the subsystem or pathway that their identifiers have in BiGG, VMH, KEGG or MetaCyc, so a group may be only a fragment of its pathway.

- NADP + 2-C-methyl-D-erythritol4-phosphate ⇌ NADPH + H+ + 1-deoxy-D-xylulose5-phosphate in the cytosol. 1-Deoxy-D-xylulose-5-phosphate isomeroreductase (EC 1.1.1.267), encoded by bin27_SPAdes_re-assembly_contigs.fa_assembly.RAST.CDS.583 and bin27_SPAdes_re-assembly_contigs.fa_assembly.RAST.CDS.583_mRNA.
- NADH + H+ + 1-Hydroxy-2-methyl-2-butenyl 4-diphosphate → H2O + NAD + DMAPP in the cytosol. 1-hydroxy-2-methyl-2-(E)-butenyl 4-diphosphate reductase (dmpp) (EC 1.17.1.2), encoded by bin27_SPAdes_re-assembly_contigs.fa_assembly.RAST.CDS.683.
- Isopentenyldiphosphate + DMAPP → PPi + H+ + Geranyldiphosphate in the cytosol. Dimethylallyl-diphosphate:isopentenyl-diphosphate (EC 2.5.1.1), no gene assigned.
- Isopentenyldiphosphate + Geranyldiphosphate → PPi + H+ + Farnesyldiphosphate in the cytosol. Geranyl-diphosphate:isopentenyl-diphosphate geranyltrans-transferase (EC 2.5.1.10), encoded by bin27_SPAdes_re-assembly_contigs.fa_assembly.RAST.CDS.1875 and bin27_SPAdes_re-assembly_contigs.fa_assembly.RAST.CDS.1875_mRNA.
- 3 Isopentenyldiphosphate + Farnesyldiphosphate → 3 PPi + 3 H+ + all-trans-Hexaprenyl diphosphate in the cytosol. (2E,6E)-farnesyl-diphosphate:isopentenyl-diphosphate farnesyltranstransferase (adding 3 isopentenyl units) (EC 2.5.1.83), no gene assigned.
- CTP + 2-C-methyl-D-erythritol4-phosphate → PPi + 4--cytidine5-diphospho-2-C-methyl-D-erythritol in the cytosol. CTP: 2-C-Methyl-D-erythritol 4-phosphate cytidylyltransferase (EC 2.7.7.60), encoded by bin27_SPAdes_re-assembly_contigs.fa_assembly.RAST.CDS.681 and bin27_SPAdes_re-assembly_contigs.fa_assembly.RAST.CDS.681_mRNA.
- ATP + 4--cytidine5-diphospho-2-C-methyl-D-erythritol → ADP + H+ + 2-phospho-4--cytidine5-diphospho-2-C-methyl-D-erythritol in the cytosol. ATP:4-(Cytidine 5'-diphospho)-2-C-methyl-D-erythritol 2-phosphotransferase (EC 2.7.1.148), encoded by bin27_SPAdes_re-assembly_contigs.fa_assembly.RAST.CDS.28_mRNA and bin27_SPAdes_re-assembly_contigs.fa_assembly.RAST.CDS.28.
- 2-phospho-4--cytidine5-diphospho-2-C-methyl-D-erythritol ⇌ CMP + 2-C-methyl-D-erythritol2-4-cyclodiphosphate in the cytosol. 2-Phospho-4-(cytidine 5'-diphospho)-2-C-methyl-D-erythritol CMP-lyase (cyclizing) (EC 4.6.1.12), encoded by bin27_SPAdes_re-assembly_contigs.fa_assembly.RAST.CDS.680 and bin27_SPAdes_re-assembly_contigs.fa_assembly.RAST.CDS.680_mRNA.
- NADPH + H+ + 1-Hydroxy-2-methyl-2-butenyl 4-diphosphate → H2O + NADP + Isopentenyldiphosphate in the cytosol. isopentenyl-diphosphate:NAD(P)+ oxidoreductase (EC 1.17.1.2), encoded by bin27_SPAdes_re-assembly_contigs.fa_assembly.RAST.CDS.683.